One subsystem of 2702.454 (emmamglass/bacterialvaginosis_interactions), a genome-scale metabolic model of Gardnerella vaginalis: 7 reactions and 4 genes.
The model file names no subsystems; reactions are grouped by the subsystem or pathway that their identifiers have in BiGG, VMH, KEGG or MetaCyc, so a group may be only a fragment of its pathway.
Identifiers like gvh:HMPREF9231_1230 are KEGG genes, often of other species, which seem to stand in for this genome's matching genes.

- L-Tyrosine + 2-Oxoglutarate ⇌ L-Glutamate + p-hydroxyphenylpyruvate in the cytosol. Tyrosine Transaminase (EC 2.6.1.1, 2.6.1.5, 2.6.1.57), encoded by gvh:HMPREF9231_1230 or gvg:HMPREF0421_21299.
- 2-Polyprenyl-6-methoxy-1,4-benzoquinone + S-Adenosyl-L-methionine ⇌ 2-Polyprenyl-3-methyl-6-methoxy-1,4-benzoquinone + S-Adenosyl-homocysteine + H+ in the cytosol. R08774 (EC 2.1.1.201), encoded by mbar:MSBR2_2594.
- 2dmmq7 + S-Adenosyl-L-methionine ⇌ mql7 + S-Adenosyl-homocysteine + H+ in the cytosol. S-Adenosyl-L-Methione:Demethylmenaquinone Methyltransferase (EC 2.1.1.163), encoded by mbar:MSBR2_2594.
- Demethylmenaquinol + S-Adenosyl-L-methionine ⇌ Menaquinol + S-Adenosyl-homocysteine + H+ in the cytosol. S-adenosyl-L-methione:demethylmenaquinol methyltransferase (EC 2.1.1.163), encoded by mbar:MSBR2_2594.
- 2-Octaprenyl-6-methoxy-1,4-benzoquinone + S-Adenosyl-L-methionine → 2-Octaprenyl-3-methyl-6-methoxy-1,4-benzoquinone + S-Adenosyl-homocysteine + H+ in the cytosol. rxn03397_c (EC 2.1.1.201), encoded by mbar:MSBR2_2594.
- 1-4-Dihydroxy-2-naphthoate + Phytyl diphosphate → Demethylphylloquinone + CO2 + PPi + 2 H+ in the cytosol. rxn04673 (EC 2.5.1.-), encoded by gvh:HMPREF9231_0993.
- Demethylphylloquinone + S-Adenosyl-L-methionine → Vitamin K1 + S-Adenosyl-homocysteine + H+ in the cytosol. rxn04674 (EC 2.1.1.163), encoded by mbar:MSBR2_2594.

Genes: gvh:HMPREF9231_1230, gvg:HMPREF0421_21299, mbar:MSBR2_2594, gvh:HMPREF9231_0993

Subsystem: Ubiquinone and other terpenoid-quinone biosynthesis